Model Exported from COBRA Toolbox (emilpaulitz/PCM): MetaCyc:L-histidine biosynthesis
Organism: Arabidopsis thaliana
10 reactions and 13 genes.

1. 1-(5-phospho-D-ribosyl)-ATP:diphosphate phospho-alpha-D-ribosyl-transferase (R01071), EC 2.4.2.17
   Diphosphate, Pyrophosphate + 1-(5-Phospho-D-ribosyl)-ATP ⇌ Adenosine 5-triphosphate + 6 H+, proton + 5-Phosphoribosyl 1-pyrophosphate  (chloroplast)
   Genes: Lj4g3v2400820.1

2. L-histidinol:NAD+ oxidoreductase (R03012), EC 1.1.1.23
   NAD+ + L-histidinol ⇌ NADH + H+, proton + L-histidinal  (chloroplast)
   Genes: Lj4g3v0286210.1 or Lj6g3v1629740.1

3. 5-Amino-2-oxopentanoate:2-oxoglutarate aminotransferase (R03243), EC 2.6.1.9
   alpha-Ketoglutarate, 2-Oxoglutarate + H+, proton + L-Histidinol phosphate ⇌ Glutamate + 3-(Imidazol-4-yl)-2-oxopropyl phosphate  (chloroplast)

4. L-histidinal:NAD+ oxidoreductase (R01163), EC 1.1.1.23
   H2O, water + NAD+ + L-histidinal → NADH + H+, proton + L-Histidine  (chloroplast)
   Genes: Lj4g3v0286210.1 or Lj6g3v1629740.1

5. L-histidinol-phosphate phosphohydrolase (R03013), EC 3.1.3.15
   H2O, water + L-Histidinol phosphate → Orthophosphate + 2 H+, proton + L-histidinol  (chloroplast)

6. D-erythro-1-(Imidazol-4-yl)glycerol 3-phosphate hydro-lyase (R03457), EC 4.2.1.19
   D-erythro-1-(Imidazol-4-yl)glycerol 3-phosphate → H2O, water + 3-(Imidazol-4-yl)-2-oxopropyl phosphate  (chloroplast)
   Genes: Lj5g3v2046060.1

7. Phosphoribosyl-ATP pyrophosphohydrolase (R04035), EC 3.6.1.31
   H2O, water + 1-(5-Phospho-D-ribosyl)-ATP → Diphosphate, Pyrophosphate + 3 H+, proton + Phosphoribosyl-AMP  (chloroplast)
   Genes: Lj1g3v3918060.1 or Lj1g3v3918060.2 or Lj2g3v0911700.1

8. 1-(5-phospho-D-ribosyl)-AMP 1,6-hydrolase (R04037), EC 3.5.4.19
   H2O, water + Phosphoribosyl-AMP → 5-(5-Phospho-D-ribosylaminoformimino)-1-(5-phosphoribosyl)-imidazole-4-carboxamide  (chloroplast)
   Genes: Lj1g3v3918060.1 or Lj1g3v3918060.2 or Lj2g3v0911700.1

9. N-(5'-phospho-D-ribosylformimino)-5-amino-1- (5''-phospho-D-ribosyl)-4-imidazolecarboxamide ketol-isomerase; (R04640), EC 5.3.1.16
   5-(5-Phospho-D-ribosylaminoformimino)-1-(5-phosphoribosyl)-imidazole-4-carboxamide → N-(5'-Phospho-D-1'-ribulosylformimino)-5-amino-1-(5''-phospho-D-ribosyl)-4-imidazolecarboxamide  (chloroplast)
   Genes: Lj1g3v0969950.1 or Lj1g3v0969950.2 or Lj1g3v0969950.3 or Lj1g3v0969950.4

10. 5-[(5-phospho-1-deoxy-D-ribulos-1-ylamino)methylideneamino]-1-(5-phospho-beta-D-ribosyl)imidazole-4-carboxamide D-erythro-1-(imidazol-4-yl)glycerol 3-phosphate-lyase (L-glutamine-hydrolysing; 5-amino-1-(5-phospho-beta-D-ribosyl)imidazole-4-carboxamide-forming) (R04558), EC 4.3.2.10
   Glutamine + N-(5'-Phospho-D-1'-ribulosylformimino)-5-amino-1-(5''-phospho-D-ribosyl)-4-imidazolecarboxamide → Glutamate + 3 H+, proton + D-erythro-1-(Imidazol-4-yl)glycerol 3-phosphate + 5-amino-1-(5-phospho-D-ribosyl)imidazole-4-carboxamide  (chloroplast)
   Genes: Lj0g3v0058939.1 or Lj0g3v0058939.2